One subsystem of Gut microbiome atlas model msp_0307, a genome-scale metabolic model of Dorea longicatena 1 (metagenomic species pangenome msp_0307): 7 reactions.
The model file names no subsystems; reactions are grouped by the subsystem or pathway that their identifiers have in BiGG, VMH, KEGG or MetaCyc, so a group may be only a fragment of its pathway.

1. N-Formylanthranilate amidohydrolase, EC 3.5.1.9
   H2O + Formylanthranilate <-> Formate + H+ + Anthranilate  (cytosol)

2. N-Formyl-L-kynurenine amidohydrolase, EC 3.5.1.9
   H2O + N-Formylkynurenine <-> Formate + H+ + L-Kynurenine  (cytosol)

3. Aryl-formylamine amidohydrolase, EC 3.5.1.9
   H2O + 5-Hydroxy-N-formylkynurenine <-> Formate + H+ + 5-Hydroxykynurenine  (cytosol)

4. Indole-3-acetaldehyde:NAD+ oxidoreductase, EC 1.2.1.3
   H2O + NAD + Indoleacetaldehyde -> NADH + 2 H+ + Indoleacetate  (cytosol)

5. 3-Indoleacetonitrile aminohydrolase, EC 3.5.5.1
   2 H2O + 3-Indoleacetonitrile <-> NH3 + Indoleacetate  (cytosol)

6. 5-Hydroxyindoleacetaldehyde:NAD+ oxidoreductase, EC 1.2.1.3
   H2O + NAD + 5-Hydroxyindoleacetaldehyde -> NADH + 2 H+ + 5-Hydroxyindoleacetate  (cytosol)

7. 5-hydroxyindoleacetaldehyde:oxygen oxidoreductase, EC 1.2.3.1
   H2O + O2 + 5-Hydroxyindoleacetaldehyde -> H2O2 + H+ + 5-Hydroxyindoleacetate  (cytosol)

Subsystem: Tryptophan metabolism